Lipopolysaccharide biosynthesis - Campylobacter lari subsp. concheus LMG 11760
KEGG pathway cll00540
Organism: Campylobacter lari subsp. concheus LMG 11760 (Prokaryotes > Bacteria > Campylobacterota > Campylobacter)
Genes are placed on KEGG's reference pathway by orthology. The organism may not use every step.
Only part of this genome's gene assignments is listed here.
Class: Metabolism > Glycan biosynthesis and metabolism

KDO2-lipid A biosynthesis, Raetz pathway, LpxL-LpxM type (module M00060, partly present):
(1) UDP-N-acetyl-alpha-D-glucosamine => UDP-3-O-(3-hydroxytetradecanoyl)-N-acetylglucosamine. (3R)-3-Hydroxytetradecanoyl-[acyl-carrier protein] + UDP-N-acetyl-alpha-D-glucosamine <=> Acyl-carrier protein + UDP-3-O-(3-hydroxytetradecanoyl)-N-acetylglucosamine (R04567, EC 2.3.1.129). Catalysed by UDP-N-acetylglucosamine acyltransferase: lpxA (CONCH_1345).
(2) UDP-3-O-(3-hydroxytetradecanoyl)-N-acetylglucosamine => UDP-3-O-(3-hydroxytetradecanoyl)-D-glucosamine. UDP-3-O-(3-hydroxytetradecanoyl)-N-acetylglucosamine + H2O <=> UDP-3-O-(3-hydroxytetradecanoyl)-D-glucosamine + Acetate (R04587, EC 3.5.1.108). Catalysed by UDP-3-O-[3-hydroxymyristoyl] N-acetylglucosamine deacetylase: lpxC (CONCH_0215).
(3) UDP-3-O-(3-hydroxytetradecanoyl)-D-glucosamine => UDP-2,3-bis(3-hydroxytetradecanoyl)glucosamine. UDP-3-O-(3-hydroxytetradecanoyl)-D-glucosamine + (3R)-3-Hydroxytetradecanoyl-[acyl-carrier protein] <=> UDP-2,3-bis(3-hydroxytetradecanoyl)glucosamine + Acyl-carrier protein (R04550, EC 2.3.1.191). Catalysed by UDP-3-O-[3-hydroxymyristoyl] glucosamine N-acyltransferase: lpxD (CONCH_0827).
(4) UDP-2,3-bis(3-hydroxytetradecanoyl)glucosamine => Lipid X. UDP-2,3-bis(3-hydroxytetradecanoyl)glucosamine + H2O <=> UMP + Lipid X (R04549, EC 3.6.1.54). Catalysed by UDP-2,3-diacylglucosamine hydrolase: lpxH (CONCH_1321).
(5) UDP-2,3-bis(3-hydroxytetradecanoyl)glucosamine + Lipid X => Lipid A disaccharide. UDP-2,3-bis(3-hydroxytetradecanoyl)glucosamine + Lipid X <=> UDP + Lipid A disaccharide (R04606, EC 2.4.1.182). Catalysed by lipid-A-disaccharide synthase: lpxB (CONCH_1323).
(6) Lipid A disaccharide => 2,3,2'3'-Tetrakis(3-hydroxytetradecanoyl)-D-glucosaminyl-1,6-beta-D-glucosamine 1,4'-bisphosphate. ATP + Lipid A disaccharide <=> ADP + 2,3,2'3'-Tetrakis(3-hydroxytetradecanoyl)-D-glucosaminyl-1,6-beta-D-glucosamine 1,4'-bisphosphate (R04657, EC 2.7.1.130). Catalysed by tetraacyldisaccharide 4'-kinase: lpxK (CONCH_0851).
(7) 2,3,2'3'-Tetrakis(3-hydroxytetradecanoyl)-D-glucosaminyl-1,6-beta-D-glucosamine 1,4'-bisphosphate => 3-Deoxy-D-manno-octulosonyl-lipid IV(A). 2,3,2'3'-Tetrakis(3-hydroxytetradecanoyl)-D-glucosaminyl-1,6-beta-D-glucosamine 1,4'-bisphosphate + CMP-3-deoxy-D-manno-octulosonate <=> 3-Deoxy-D-manno-octulosonyl-lipid IV(A) + CMP (R04658, EC 2.4.99.12). Catalysed by 3-deoxy-D-manno-octulosonic-acid transferase: kdtA (CONCH_0952).
(8) 3-Deoxy-D-manno-octulosonyl-lipid IV(A) => KDO2-lipid IVA. 3-Deoxy-D-manno-octulosonyl-lipid IV(A) + CMP-3-deoxy-D-manno-octulosonate <=> KDO2-lipid IVA + CMP (R05074, EC 2.4.99.13). Catalysed by 3-deoxy-D-manno-octulosonic-acid transferase: kdtA.
(9) KDO2-lipid IVA => Lauroyl-KDO2-lipid IV(A). Dodecanoyl-[acyl-carrier protein] + KDO2-lipid IVA <=> Lauroyl-KDO2-lipid IV(A) + Acyl-carrier protein (R05146, EC 2.3.1.241). Catalysed by Kdo2-lipid IVA lauroyltransferase/acyltransferase: waaM (CONCH_1197).
(10) Lauroyl-KDO2-lipid IV(A) => KDO2-lipid A. Reaction R05075.

Further reactions:
- 1-Dephospho-KDO2-lipid A => 1-PEtN-KDO2-lipid A. Phosphatidylethanolamine + 1-Dephospho-KDO2-lipid A <=> Diacylglycerol + 1-PEtN-KDO2-lipid A (R12202, EC 2.7.8.43). Catalysed by lipid A ethanolaminephosphotransferase: eptC (CONCH_0042).
- KDO2-lipid A => KDO2-lipid A 1-(2-aminoethyl diphosphate). Phosphatidylethanolamine + KDO2-lipid A <=> Diacylglycerol + KDO2-lipid A 1-(2-aminoethyl diphosphate) (R11555, EC 2.7.8.43). Catalysed by lipid A ethanolaminephosphotransferase: eptC.
- KDO2-lipid A 1-(2-aminoethyl diphosphate) => KDO2-lipid A 1,4'-bis(2-aminoethyl diphosphate). Phosphatidylethanolamine + KDO2-lipid A 1-(2-aminoethyl diphosphate) <=> Diacylglycerol + KDO2-lipid A 1,4'-bis(2-aminoethyl diphosphate) (R11557, EC 2.7.8.43). Catalysed by lipid A ethanolaminephosphotransferase: eptC.
- Octadecanoyl-[acyl-carrier protein] + H. pylori KDO2-lipid IVA <=> Stearoyl-KDO2-lipid IVA + Acyl-carrier protein (R12193, EC 2.3.1.-). Catalysed by Kdo2-lipid IVA lauroyltransferase/acyltransferase: waaM.
- 3-Deoxy-D-manno-octulosonyl-lipid IV(A) + CMP-3-deoxy-D-manno-octulosonate <=> Di[3-deoxy-D-manno-octulosonyl]-lipid IV(A) + CMP (R06285, EC 2.4.99.13). Catalysed by 3-deoxy-D-manno-octulosonic-acid transferase: kdtA.

Other genes on the map:
- waaC (CONCH_1198): heptosyltransferase I [K02841; EC 2.4.99.23]
- waaF (CONCH_1187): heptosyltransferase II [K02843; EC 2.4.99.24]
